One subsystem of SRR9222212.asm1 (Gibbons-Lab/2021_microbiome_course_data), a genome-scale metabolic model of an organism or community that the file does not name: 12 reactions and 12 genes.
The model file names no subsystems; reactions are grouped by the subsystem or pathway that their identifiers have in BiGG, VMH, KEGG or MetaCyc, so a group may be only a fragment of its pathway.

1. Beta-glucosidase, EC 3.2.1.21, 3.2.1.74
   Cellobiose + H2O <=> 2 D-Glucose  (cytosol)
   Genes: k141_187_69 or k141_194_11 or k141_220_77
   KEGG R00306, R06104; MetaNetX MNXR96241

2. Maltose 6  phosphate glucosidase, EC 3.2.1.122
   H2O + Maltose 6'-phosphate <=> D-Glucose 6-phosphate + D-Glucose  (cytosol)
   Genes: k141_187_69
   Rhea 20421, 20422; KEGG R00838, R06115; MetaNetX MNXR101336

3. Beta-glucoside kinase
   ATP + Cellobiose + H2O => ADP + D-Glucose 6-phosphate + D-Glucose + H+  (cytosol)
   Genes: k141_244_23
   MetaNetX MNXR96243

4. Glycogen synthase  ADPGlc   4 units
   4 ADPglucose => 4 ADP + Glycogen 4 units linear glucan + 4 H+  (cytosol)
   Genes: k141_253_11

5. 1 4 alpha glucan branching enzyme  glyg4n   bglyg4n
   Glycogen 4 units linear glucan => Branching glycogen 4 units  (cytosol)
   Genes: k141_253_8

6. Glycogen phosphorylase  4 units
   Branching glycogen 4 units + 4 Phosphate => 4 D-Glucose 1-phosphate  (cytosol)
   Genes: k141_187_14

7. Glycogen phosphorylase  4 units
   Glycogen 4 units linear glucan + 4 Phosphate => 4 D-Glucose 1-phosphate  (cytosol)
   Genes: k141_187_14

8. RXN-12960
   ATP + Maltose <=> ADP + H+ + Alpha-maltose 1-phosphate  (cytosol)
   Genes: k141_18_10

9. Maltosyltransferase  4 units specific
   2 Alpha-maltose 1-phosphate => Glycogen 4 units linear glucan + 2 Phosphate  (cytosol)

10. Alpha glucosidase, EC 3.2.1.20
   H2O + Maltose => 2 D-Glucose  (cytosol)
   Genes: k141_18_10 or k141_211_19 or k141_42_29
   KEGG R00028; MetaNetX MNXR101350

11. MNXR86162
   Maltose + Phosphate => H2O + Maltose 6'-phosphate  (cytosol)
   Genes: k141_50_23

12. PGMT_2
   Beta D Glucose 1 phosphate => D-Glucose 6-phosphate  (cytosol)
   Genes: k141_173_2

Subsystem: Starch and sucrose metabolism